One subsystem of 128944.3 (emmamglass/ProbioticsAndWomensHealth), a genome-scale metabolic model of Aerococcus urinaehominis: 14 reactions and 21 genes.
The model file names no subsystems; reactions are grouped by the subsystem or pathway that their identifiers have in BiGG, VMH, KEGG or MetaCyc, so a group may be only a fragment of its pathway.
The model names genes by KEGG entries, such as mdv:C5Q96_00430. These are probably homologs, not this organism's own genes.

reaction | equation | compartment | EC | gene rule | PMID
L-arogenate:2-oxoglutarate aminotransferase | Oxaloacetate + Pretyrosine <=> L-Aspartate + Prephenate | cytosol | 2.6.1.57, 2.6.1.78 | mdv:C5Q96_00430 | -
Prephenate Dehydratase | H+ + Prephenate => H2O + CO2 + Phenylpyruvate | cytosol | 4.2.1.51, 4.2.1.91 | ddn:DND132_2219 or mpri:MP3633_1170 or rpf:Rpic12D_2375 or baco:OXB_2668 or auh:AWM75_07735 or bfd:NCTC4823_02427 or lne:FZC33_18180 or rsl:RPSI07_0954 | -
Prephenate Dehydrogenase | NAD + Prephenate => NADH + CO2 + p-hydroxyphenylpyruvate | cytosol | 1.3.1.12 | auh:AWM75_07745 | -
L-Arogenate hydro-lyase (decarboxylating) | H+ + Pretyrosine => H2O + CO2 + L-Phenylalanine | cytosol | 4.2.1.51, 4.2.1.91 | ddn:DND132_2219 or mpri:MP3633_1170 or rpf:Rpic12D_2375 or baco:OXB_2668 or auh:AWM75_07735 or bfd:NCTC4823_02427 or lne:FZC33_18180 or rsl:RPSI07_0954 | -
ATP:shikimate 3-phosphotransferase | Shikimate + ATP <=> 3-phosphoshikimate + ADP + H+ | cytosol | 2.7.1.71 | auh:AWM75_07725 | -
3-Phosphoshikimate 1-Carboxyvinyltransferase | Phosphoenolpyruvate + 3-phosphoshikimate => 5-O--1-Carboxyvinyl-3-phosphoshikimate + Phosphate | cytosol | 2.5.1.19 | auh:AWM75_07720 | -
Chorismate Synthase | 5-O--1-Carboxyvinyl-3-phosphoshikimate => Phosphate + Chorismate | cytosol | 4.2.3.5 | auh:AWM75_07715 | -
Chorismate Mutase | Chorismate => Prephenate | cytosol | 5.4.99.5 | auh:AWM75_08005 | -
Dahpsyn-Rxn.N | H2O + Phosphoenolpyruvate + D-Erythrose4-phosphate => DAHP + Phosphate | cytosol | 2.5.1.54, 4.1.2.15 | auh:AWM75_01010 | -
3-Dehydroquinate-Synthase-Rxn.D | DAHP => Phosphate + 5-Dehydroquinate | cytosol | 4.2.3.4 | auh:AWM75_01005 | -
3-DEHYDROQUINATE-DEHYDRATASE-RXN | 5-Dehydroquinate <=> 3-Dehydroshikimate + H2O | cytosol | 4.2.1.10 | auh:AWM75_03115 | -
Shikimate 5-Dehydrogenase | NADP + Shikimate <=> NADPH + H+ + 3-Dehydroshikimate | cytosol | 1.1.1.25, 1.1.1.282 | auh:AWM75_01000 or auh:AWM75_03120 | -
ANPRT | Anthranilate + PRPP => N-5-phosphoribosyl-anthranilate + PPi + H+ | cytosol | 2.4.2.18 | daa:AKL17_1428 | -
Pra Isomerase | N-5-phosphoribosyl-anthranilate <=> 1-(2-carboxyphenylamino)-1-deoxyribulose 5-phosphate | cytosol | 5.3.1.24 | auh:AWM75_07970 | -

Subsystem: Phenylalanine, tyrosine and tryptophan biosynthesis